Glycerolipid metabolism in Mycobacterium tuberculosis H37Rv
Subsystem of sMtb2.0 (guisantagui/thesisRepo), a genome-scale metabolic model of Mycobacterium tuberculosis H37Rv. It holds 3 reactions and 4 genes.

1. GLPK, EC 2.7.1.30
   ATP + Glycerol → ADP + sn-Glycerol 3-phosphate  (cytoplasm)
   Genes: glpK [Rv3696c]

2. ADHC2, EC 1.1.1.2
   Glycerol + NADP+ ⇌ D-Glyceraldehyde + H+ + NADPH  (cytoplasm)
   Genes: adhC [Rv3045]

3. ALDC, EC 1.2.1.3
   D-Glyceraldehyde + H2O + NAD+ → D-Glycerate + H+ + NADH  (cytoplasm)
   Genes: aldC [Rv2858c] or Rv0458

Genes: glpK, adhC, aldC, Rv0458